# Amino sugar and nucleotide sugar metabolism - Streptococcus equi subsp. zooepidemicus MGCS10565
KEGG pathway sez00520
Organism: Streptococcus equi subsp. zooepidemicus MGCS10565 (Prokaryotes > Bacteria > Bacilli > Streptococcus)
Genes are placed on KEGG's reference pathway by orthology. The organism may not use every step.
Class: Metabolism > Carbohydrate metabolism

UDP-MurNAc biosynthesis, Fru-6P => UDP-MurNAc (module M00995, complete in this genome):
1. D-Fructose 6-phosphate => D-Glucosamine 6-phosphate. L-Glutamine + D-Fructose 6-phosphate <=> L-Glutamate + D-Glucosamine 6-phosphate (R00768, EC 2.6.1.16). Catalysed by glutamine---fructose-6-phosphate transaminase (isomerizing): glmS (Sez_0884).
2. D-Glucosamine 6-phosphate <=> alpha-D-Glucosamine 1-phosphate. alpha-D-Glucosamine 1-phosphate <=> D-Glucosamine 6-phosphate (R02060, EC 5.4.2.10). Catalysed by phosphoglucosamine mutase: glmM (Sez_1211).
3. alpha-D-Glucosamine 1-phosphate => N-Acetyl-alpha-D-glucosamine 1-phosphate. Acetyl-CoA + alpha-D-Glucosamine 1-phosphate <=> CoA + N-Acetyl-alpha-D-glucosamine 1-phosphate (R05332, EC 2.3.1.157). Catalysed by bifunctional UDP-N-acetylglucosamine pyrophosphorylase / glucosamine-1-phosphate N-acetyltransferase: glmU (Sez_0202), gcaD (Sez_1474).
4. N-Acetyl-alpha-D-glucosamine 1-phosphate => UDP-N-acetyl-alpha-D-glucosamine. UTP + N-Acetyl-alpha-D-glucosamine 1-phosphate <=> Diphosphate + UDP-N-acetyl-alpha-D-glucosamine (R00416, EC 2.7.7.23). Catalysed by bifunctional UDP-N-acetylglucosamine pyrophosphorylase / glucosamine-1-phosphate N-acetyltransferase: glmU, gcaD.
5. UDP-N-acetyl-alpha-D-glucosamine => UDP-N-acetyl-3-(1-carboxyvinyl)-D-glucosamine. Phosphoenolpyruvate + UDP-N-acetyl-alpha-D-glucosamine <=> UDP-N-acetyl-3-(1-carboxyvinyl)-D-glucosamine + Orthophosphate (R00660, EC 2.5.1.7). Catalysed by UDP-N-acetylglucosamine 1-carboxyvinyltransferase: murA (Sez_0682), murA (Sez_0801).
6. UDP-N-acetyl-3-(1-carboxyvinyl)-D-glucosamine => UDP-N-acetylmuramate. UDP-N-acetylmuramate + NAD+ <=> UDP-N-acetyl-3-(1-carboxyvinyl)-D-glucosamine + NADH + H+ (R03191, EC 1.3.1.98). Catalysed by UDP-N-acetylmuramate dehydrogenase: murB (Sez_1060). Alternatively: UDP-N-acetylmuramate + NADP+ <=> UDP-N-acetyl-3-(1-carboxyvinyl)-D-glucosamine + NADPH + H+ (R03192, EC 1.3.1.98). Catalysed by UDP-N-acetylmuramate dehydrogenase: murB.

UDP-Glc biosynthesis, Glc => UDP-Glc (module M00549, complete in this genome):
1. alpha-D-Glucose => alpha-D-Glucose 6-phosphate. ATP + alpha-D-Glucose <=> ADP + alpha-D-Glucose 6-phosphate (R01786, EC 2.7.1.2). Catalysed by glucokinase: glcK (Sez_0587).
2. alpha-D-Glucose 6-phosphate <=> D-Glucose 1-phosphate. D-Glucose 1-phosphate <=> alpha-D-Glucose 6-phosphate (R00959, EC 5.4.2.2). Catalysed by phosphoglucomutase: Sez_0613, pgmA (Sez_0941).
3. D-Glucose 1-phosphate <=> UDP-glucose. UTP + D-Glucose 1-phosphate <=> Diphosphate + UDP-glucose (R00289, EC 2.7.7.9). Catalysed by UTP--glucose-1-phosphate uridylyltransferase: hasC.1 (Sez_0201), hasC.2 (Sez_0216).

UDP-Gal biosynthesis, Gal => UDP-Gal (module M00554, complete in this genome):
1. alpha-D-Galactose => alpha-D-Galactose 1-phosphate. ATP + alpha-D-Galactose <=> ADP + alpha-D-Galactose 1-phosphate (R01092, EC 2.7.1.6). Catalysed by galactokinase: galK (Sez_1741).
2. alpha-D-Galactose 1-phosphate <=> UDP-alpha-D-galactose. UDP-glucose + alpha-D-Galactose 1-phosphate <=> D-Glucose 1-phosphate + UDP-alpha-D-galactose (R00955, EC 2.7.7.12). Catalysed by UDPglucose--hexose-1-phosphate uridylyltransferase: galT (Sez_1742).

Further reactions:
  UDP-glucose => UDP-glucuronate. UDP-glucose + H2O + 2 NAD+ <=> UDP-glucuronate + 2 NADH + 2 H+ (R00286, EC 1.1.1.22). Catalysed by UDPglucose 6-dehydrogenase: hasB (Sez_0200).
  D-Fructose 6-phosphate <=> D-Mannose 6-phosphate. D-Mannose 6-phosphate <=> D-Fructose 6-phosphate (R00772, EC 5.3.1.8). Catalysed by mannose-6-phosphate isomerase: pmi (Sez_0366).
  UDP-glucose <=> UDP-alpha-D-galactose (R00291, EC 5.1.3.2). Catalysed by UDP-glucose 4-epimerase: galE (Sez_0850), galE (Sez_1743).
  D-Glucosamine 6-phosphate => D-Fructose 6-phosphate. D-Glucosamine 6-phosphate + H2O <=> D-Fructose 6-phosphate + Ammonia (R00765, EC 3.5.99.6). Catalysed by glucosamine-6-phosphate deaminase: nagB (Sez_0658).
  N-Acetyl-D-mannosamine 6-phosphate <=> N-Acetyl-D-glucosamine 6-phosphate. N-Acetyl-D-glucosamine 6-phosphate <=> N-Acetyl-D-mannosamine 6-phosphate (R02087, EC 5.1.3.9). Catalysed by N-acylglucosamine-6-phosphate 2-epimerase: nanE (Sez_0241), nanE (Sez_0245).
  N-Acetyl-D-glucosamine 6-phosphate => D-Glucosamine 6-phosphate. N-Acetyl-D-glucosamine 6-phosphate + H2O <=> D-Glucosamine 6-phosphate + Acetate (R02059, EC 3.5.1.25). Catalysed by N-acetylglucosamine-6-phosphate deacetylase: manD (Sez_0477).
  N-Acetyl-D-glucosamine => N-Acetyl-D-glucosamine 6-phosphate. Protein N(pi)-phospho-L-histidine + N-Acetyl-D-glucosamine <=> Protein histidine + N-Acetyl-D-glucosamine 6-phosphate (R05199, EC 2.7.1.193). Catalysed by sugar PTS system EIIA component: ptsG (Sez_0243).
  N-Acetylmuramate => N-Acetylmuramic acid 6-phosphate. N-Acetylmuramate + Protein N(pi)-phospho-L-histidine <=> N-Acetylmuramic acid 6-phosphate + Protein histidine (R08559, EC 2.7.1.192). Catalysed by sugar PTS system EIIA component: ptsG.
  alpha-D-Glucose 6-phosphate <=> beta-D-Fructose 6-phosphate (R02740, EC 5.3.1.9). Catalysed by glucose-6-phosphate isomerase: gpi (Sez_0203).
  alpha-D-Glucose 6-phosphate <=> D-Fructose 6-phosphate (R13199, EC 5.3.1.9). Catalysed by glucose-6-phosphate isomerase: gpi.
  D-Glucose 1-phosphate <=> ADP-glucose. ATP + D-Glucose 1-phosphate <=> Diphosphate + ADP-glucose (R00948, EC 2.7.7.27). Catalysed by glucose-1-phosphate adenylyltransferase: glgC (Sez_0788), glgD (Sez_0789).
  D-Glucose 1-phosphate => dTDP-glucose. dTTP + D-Glucose 1-phosphate <=> Diphosphate + dTDP-glucose (R02328, EC 2.7.7.24). Catalysed by glucose-1-phosphate thymidylyltransferase: rmlA (Sez_1238).
  D-Mannose => D-Mannose 6-phosphate. Protein N(pi)-phospho-L-histidine + D-Mannose <=> Protein histidine + D-Mannose 6-phosphate (R02630, EC 2.7.1.191). Catalysed by mannose PTS system EIIA component: Sez_0745, Sez_1187; mannose PTS system EIIAB component: manX (Sez_0423); mannose PTS system EIIC component: manY (Sez_0422), Sez_0743; mannose PTS system EIID component: manZ (Sez_0421), Sez_0744, manZ (Sez_1184).
  D-Fructose => D-Fructose 6-phosphate. ATP + D-Fructose <=> ADP + D-Fructose 6-phosphate (R00760, EC 2.7.1.4). Catalysed by fructokinase: scrK (Sez_0365).
  D-Glucose => alpha-D-Glucose 6-phosphate. Protein N(pi)-phospho-L-histidine + D-Glucose <=> Protein histidine + alpha-D-Glucose 6-phosphate (R02738, EC 2.7.1.199). Catalysed by sugar PTS system EIIA component: ptsG; glucose PTS system EIICB or EIICBA component: ptsG (Sez_0242).
  N-Acetyl-D-galactosamine => N-Acetyl-D-galactosamine 6-phosphate. N-Acetyl-D-galactosamine + Protein N(pi)-phospho-L-histidine <=> N-Acetyl-D-galactosamine 6-phosphate + Protein histidine (R08366, EC 2.7.1.-). Catalysed by N-acetylgalactosamine PTS system EIIA component: agaA (Sez_1304); N-acetylgalactosamine PTS system EIIB component: agaB (Sez_1306); N-acetylgalactosamine PTS system EIIC component: agaC (Sez_1307); N-acetylgalactosamine PTS system EIID component: agaD (Sez_1308).
  D-Galactosamine => D-Galactosamine 6-phosphate. D-Galactosamine + Protein N(pi)-phospho-L-histidine <=> D-Galactosamine 6-phosphate + Protein histidine (R08367, EC 2.7.1.-). Catalysed by N-acetylgalactosamine PTS system EIIA component: agaA.

Compounds on the reference map, across all species:
UDP-glucose; D-Glucose; UDP-N-acetyl-alpha-D-glucosamine; UDP-alpha-D-galactose; D-Fructose 6-phosphate; D-Fructose; GDP-mannose; D-Glucose 1-phosphate; CMP-N-acetylneuraminate; N-Acetyl-D-glucosamine; D-Mannose; UDP-glucuronate; D-Xylose; UDP-D-xylose; D-Glucuronate; UDP-N-acetyl-D-galactosamine; D-Arabinose; L-Arabinose; alpha-D-Glucose; N-Acetylneuraminate; D-Mannose 6-phosphate; GDP-L-fucose; D-Glucosamine; D-Galacturonate; D-Glucosamine 6-phosphate; N-Acetyl-D-glucosamine 6-phosphate; GDP-glucose; alpha-D-Galactose 1-phosphate; Chitin; ADP-glucose; CDP-glucose; UDP-D-galacturonate; D-Mannose 1-phosphate; N-Acetyl-D-mannosamine; alpha-D-Glucose 6-phosphate; Pectin; Chitosan; UDP-L-arabinose; GDP-D-mannuronate; alpha-D-Galactose; Ferricytochrome b5; Ferrocytochrome b5; L-Fucose; UDP-N-acetylmuramate; N-Acetyl-D-galactosamine; UDP-N-acetyl-D-mannosamine; CDP-4-dehydro-6-deoxy-D-glucose; GDP-4-dehydro-6-deoxy-D-mannose; UDP-apiose; Chitobiose; CDP-abequose; UDP-L-rhamnose; GDP-L-galactose; 1,4-beta-D-Xylan; Arabinan; N-Acetylmuramate; GDP-6-deoxy-D-talose; L-Fucose 1-phosphate; GDP-6-deoxy-D-mannose; N-Glycoloyl-neuraminate; CDP-3,6-dideoxy-D-glucose; CDP-3,6-dideoxy-D-mannose; CMP-N-glycoloylneuraminate; UDP-alpha-D-galactofuranose; beta-L-Arabinose 1-phosphate; 1-Phospho-alpha-D-galacturonate; UDP-4-dehydro-6-deoxy-D-glucose; N-Acetyl-D-mannosamine 6-phosphate; CDP-4-dehydro-3,6-dideoxy-D-glucose; N-Acetyl-alpha-D-glucosamine 1-phosphate; UDP-N-acetyl-2-amino-2-deoxy-D-glucuronate; UDP-2-acetamido-4-dehydro-2,6-dideoxyglucose; UDP-2-acetamido-4-amino-2,4,6-trideoxy-alpha-D-glucose; UDP-N-acetyl-3-(1-carboxyvinyl)-D-glucosamine; D-Glucuronate 1-phosphate; D-Glucosaminide; alpha-D-Glucosamine 1-phosphate; UDP-N-acetyl-D-mannosaminouronate; N-Acetylneuraminate 9-phosphate; D-Galactosamine 6-phosphate; UDP-6-sulfoquinovose; UDP-N-acetyl-D-galactosaminuronic acid; GDP-L-gulose; UDP-L-Ara4N; UDP-L-Ara4FN; UDP-L-Ara4O; Undecaprenyl phosphate alpha-L-Ara4FN; Undecaprenyl phosphate alpha-L-Ara4N; alpha-D-Arabinopyranose 1-phosphate; N-Acetylmuramic acid 6-phosphate; GDP-D-arabinopyranose; CDP-4-dehydro-3,6-dideoxy-D-glucose epimer; CDP-ascarylose; UDP-4-keto-rhamnose; N-Acetyl-alpha-D-galactosamine 1-phosphate; UDP-L-arabinofuranose; UDP-2,3-diacetamido-2,3-dideoxy-alpha-D-glucuronate; UDP-2,3-diacetamido-2,3-dideoxy-alpha-D-mannuronate; 1,6-Anhydro-N-acetyl-beta-muramate; UDP-2-acetamido-2,6-dideoxy-beta-L-arabino-hexos-4-ulose; UDP-4-amino-4,6-dideoxy-N-acetyl-beta-L-altrosamine; UDP-2,4-bis(acetamido)-2,4,6-trideoxy-beta-L-altropyranose; 2,4-Bis(acetamido)-2,4,6-trideoxy-beta-L-altropyranose; Pseudaminic acid; CMP-pseudaminic acid; UDP-N,N'-diacetylbacillosamine; UDP-2-acetamido-3-amino-2,3-dideoxy-alpha-D-glucuronate; UDP-2-acetamido-2-deoxy-alpha-D-ribo-hex-3-uluronate; N,N'-Diacetyllegionaminate; CMP-N,N'-diacetyllegionaminate; 2,4-Diacetamido-2,4,6-trideoxy-D-mannopyranose; GDP-4-amino-4,6-dideoxy-alpha-D-mannose; GDP-4-acetamido-4,6-dideoxy-alpha-D-mannose; 3-Deoxy-D-glycero-D-galacto-non-2-ulopyranosonate; N-Acetylmuramic acid alpha-1-phosphate; 3-Deoxy-D-glycero-D-galacto-non-2-ulopyranosonate 9-phosphate; CMP-3-deoxy-D-glycero-D-galacto-non-2-ulopyranosonate; alpha-D-Galactosamine 1-phosphate; UDP-N-acetyl-alpha-D-xylosamine

Modules complete in this genome:
  UDP-Glc biosynthesis, Glc => UDP-Glc (M00549)
  UDP-Gal biosynthesis, Gal => UDP-Gal (M00554)
  UDP-GlcNAc biosynthesis, prokaryotes, Fru-6P => UDP-GlcNAc (M00909)
  UDP-MurNAc biosynthesis, Fru-6P => UDP-MurNAc (M00995)

Related pathways:
  Glycolysis / Gluconeogenesis; Pentose and glucuronate interconversions; Fructose and mannose metabolism; Galactose metabolism; Ascorbate and aldarate metabolism; Starch and sucrose metabolism; Polyketide sugar unit biosynthesis; Acarbose and validamycin biosynthesis; Peptidoglycan biosynthesis
